Fatty acid elongation in Odoribacter splanchnicus DSM 20712
Subsystem of . (ModelSEED/MicrobiomeNotebooks), a genome-scale metabolic model of Odoribacter splanchnicus DSM 20712. It holds 6 reactions and 1 gene.
The model file names no subsystems; reactions are grouped by the subsystem or pathway that their identifiers have in BiGG, VMH, KEGG or MetaCyc, so a group may be only a fragment of its pathway.

1. (S)-Hydroxydecanoyl-CoA hydro-lyase (rxn03245_c0), EC 4.2.1.17, 4.2.1.74
   (S)-Hydroxydecanoyl-CoA ⇌ H2O + (2E)-Decenoyl-CoA  (cytosol)
   Genes: GBBCGM_16260

2. (S)-3-Hydroxydodecanoyl-CoA hydro-lyase (rxn02911_c0), EC 4.2.1.17, 4.2.1.74
   (S)-3-Hydroxydodecanoyl-CoA ⇌ H2O + (2E)-Dodecenoyl-CoA  (cytosol)
   Genes: GBBCGM_16260

3. (S)-3-Hydroxyhexadecanoyl-CoA hydro-lyase (rxn03240_c0), EC 4.2.1.17, 4.2.1.74
   (S)-3-Hydroxyhexadecanoyl-CoA ⇌ H2O + (2E)-Hexadecenoyl-CoA  (cytosol)
   Genes: GBBCGM_16260

4. (S)-Hydroxyoctanoyl-CoA hydro-lyase (rxn03247_c0), EC 4.2.1.17, 4.2.1.74
   (S)-Hydroxyoctanoyl-CoA ⇌ H2O + (2E)-Octenoyl-CoA  (cytosol)
   Genes: GBBCGM_16260

5. (S)-3-Hydroxytetradecanoyl-CoA hydro-lyase (rxn03241_c0), EC 4.2.1.17, 4.2.1.74
   (S)-3-Hydroxytetradecanoyl-CoA ⇌ H2O + (2E)-Tetradecenoyl-CoA  (cytosol)
   Genes: GBBCGM_16260

6. (S)-Hydroxyhexanoyl-CoA hydro-lyase (rxn03250_c0), EC 4.2.1.-, 4.2.1.17, 4.2.1.74
   (S)-Hydroxyhexanoyl-CoA ⇌ H2O + (2E)-Hexenoyl-CoA  (cytosol)
   Genes: GBBCGM_16260